Pathway: Glycolysis / Gluconeogenesis - Streptomyces sp. MOE7
KEGG pathway stro00010
Organism: Streptomyces sp. MOE7 (Prokaryotes > Bacteria > Actinomycetota > Streptomyces)
Projected from a reference pathway through KEGG orthologs, so not all of it need apply to this organism.
Class: Metabolism > Carbohydrate metabolism

Glycolysis (Embden-Meyerhof pathway), glucose => pyruvate (module M00001, complete in this genome)
1) alpha-D-Glucose => alpha-D-Glucose 6-phosphate. ATP + alpha-D-Glucose <=> ADP + alpha-D-Glucose 6-phosphate (R01786, EC 2.7.1.2). Catalysed by glucokinase: STRMOE7_07365, STRMOE7_11435, STRMOE7_30595, STRMOE7_23065. Alternatively: Polyphosphate + alpha-D-Glucose <=> Polyphosphate + alpha-D-Glucose 6-phosphate (R02189, EC 2.7.1.63). Catalysed by polyphosphate glucokinase: STRMOE7_25000.
2) alpha-D-Glucose 6-phosphate <=> D-Fructose 6-phosphate (R13199, EC 5.3.1.9). Catalysed by glucose-6-phosphate isomerase: STRMOE7_10490.
3) D-Fructose 6-phosphate => D-Fructose 1,6-bisphosphate. ATP + D-Fructose 6-phosphate <=> ADP + D-Fructose 1,6-bisphosphate (R00756, EC 2.7.1.11). Catalysed by ATP-dependent phosphofructokinase / diphosphate-dependent phosphofructokinase: STRMOE7_11400, STRMOE7_26590, STRMOE7_35020.
4) D-Fructose 1,6-bisphosphate <=> Glycerone phosphate + D-Glyceraldehyde 3-phosphate (R01068, EC 4.1.2.13). Catalysed by fructose-bisphosphate aldolase, class II: STRMOE7_31640, STRMOE7_18795.
5) Glycerone phosphate <=> D-Glyceraldehyde 3-phosphate. D-Glyceraldehyde 3-phosphate <=> Glycerone phosphate (R01015, EC 5.3.1.1). Catalysed by triosephosphate isomerase (TIM): STRMOE7_10505.
6) D-Glyceraldehyde 3-phosphate <=> 3-Phospho-D-glyceroyl phosphate. D-Glyceraldehyde 3-phosphate + Orthophosphate + NAD+ <=> 3-Phospho-D-glyceroyl phosphate + NADH + H+ (R01061, EC 1.2.1.12). Catalysed by glyceraldehyde 3-phosphate dehydrogenase (phosphorylating): STRMOE7_10515, STRMOE7_29045.
7) 3-Phospho-D-glyceroyl phosphate <=> 3-Phospho-D-glycerate. ATP + 3-Phospho-D-glycerate <=> ADP + 3-Phospho-D-glyceroyl phosphate (R01512, EC 2.7.2.3). Catalysed by phosphoglycerate kinase: STRMOE7_10510.
8) 3-Phospho-D-glycerate <=> 2-Phospho-D-glycerate. 2-Phospho-D-glycerate <=> 3-Phospho-D-glycerate (R01518, EC 5.4.2.11). Catalysed by 2,3-bisphosphoglycerate-dependent phosphoglycerate mutase: STRMOE7_22795.
9) 2-Phospho-D-glycerate <=> Phosphoenolpyruvate. 2-Phospho-D-glycerate <=> Phosphoenolpyruvate + H2O (R00658, EC 4.2.1.11). Catalysed by enolase 1/2/3: STRMOE7_16095.
10) Phosphoenolpyruvate => Pyruvate. ATP + Pyruvate <=> ADP + Phosphoenolpyruvate (R00200, EC 2.7.1.40). Catalysed by pyruvate kinase: STRMOE7_10805, STRMOE7_26575.

Gluconeogenesis, oxaloacetate => fructose-6P (module M00003, complete in this genome)
1) Oxaloacetate => Phosphoenolpyruvate. GTP + Oxaloacetate <=> GDP + Phosphoenolpyruvate + CO2 (R00431, EC 4.1.1.32). Catalysed by phosphoenolpyruvate carboxykinase (GTP): STRMOE7_24640. Alternatively: ITP + Oxaloacetate <=> IDP + Phosphoenolpyruvate + CO2 (R00726, EC 4.1.1.32). Catalysed by phosphoenolpyruvate carboxykinase (GTP): STRMOE7_24640.
2) Phosphoenolpyruvate <=> 2-Phospho-D-glycerate. Reaction R00658 (STRMOE7_16095), as in step 9 of module M00001.
3) 2-Phospho-D-glycerate <=> 3-Phospho-D-glycerate. Reaction R01518 (STRMOE7_22795), as in step 8 of module M00001.
4) 3-Phospho-D-glycerate <=> 3-Phospho-D-glyceroyl phosphate. Reaction R01512 (STRMOE7_10510), as in step 7 of module M00001.
5) 3-Phospho-D-glyceroyl phosphate <=> D-Glyceraldehyde 3-phosphate. Reaction R01061 (STRMOE7_10515, STRMOE7_29045), as in step 6 of module M00001.
6) D-Glyceraldehyde 3-phosphate <=> Glycerone phosphate. Reaction R01015 (STRMOE7_10505), as in step 5 of module M00001.
7) Glycerone phosphate + D-Glyceraldehyde 3-phosphate <=> D-Fructose 1,6-bisphosphate. Reaction R01068 (STRMOE7_31640, STRMOE7_18795), as in step 4 of module M00001.
8) D-Fructose 1,6-bisphosphate => D-Fructose 6-phosphate. D-Fructose 1,6-bisphosphate + H2O <=> D-Fructose 6-phosphate + Orthophosphate (R00762, EC 3.1.3.11). Catalysed by fructose-1,6-bisphosphatase II: STRMOE7_24965.

Further reactions
* Pyruvate <=> Acetyl-CoA. 2 Reduced ferredoxin + Acetyl-CoA + CO2 + 2 H+ <=> 2 Oxidized ferredoxin + Pyruvate + CoA (R01196, EC 1.2.7.11). Catalysed by 2-oxoglutarate/2-oxoacid ferredoxin oxidoreductase subunit alpha: STRMOE7_17895; 2-oxoglutarate/2-oxoacid ferredoxin oxidoreductase subunit beta: STRMOE7_17900.
* Pyruvate + Thiamin diphosphate => 2-(alpha-Hydroxyethyl)thiamine diphosphate. Pyruvate + Thiamin diphosphate <=> 2-(alpha-Hydroxyethyl)thiamine diphosphate + CO2 (R00014, EC 1.2.4.1). Catalysed by pyruvate dehydrogenase E1 component: STRMOE7_12775, STRMOE7_11705.
* 2-(alpha-Hydroxyethyl)thiamine diphosphate + Enzyme N6-(lipoyl)lysine <=> [Dihydrolipoyllysine-residue acetyltransferase] S-acetyldihydrolipoyllysine + Thiamin diphosphate (R03270, EC 1.2.4.1). Catalysed by pyruvate dehydrogenase E1 component: STRMOE7_12775, STRMOE7_11705.
* Enzyme N6-(dihydrolipoyl)lysine <=> Enzyme N6-(lipoyl)lysine. Enzyme N6-(dihydrolipoyl)lysine + NAD+ <=> Enzyme N6-(lipoyl)lysine + NADH + H+ (R07618, EC 1.8.1.4). Catalysed by dihydrolipoyl dehydrogenase: STRMOE7_11690.
* alpha-D-Glucose <=> beta-D-Glucose (R01602, EC 5.1.3.3). Catalysed by aldose 1-epimerase: STRMOE7_18805, STRMOE7_04015, STRMOE7_12885.
* beta-D-Glucose => beta-D-Glucose 6-phosphate. ATP + beta-D-Glucose <=> ADP + beta-D-Glucose 6-phosphate (R01600, EC 2.7.1.2). Catalysed by glucokinase: STRMOE7_07365, STRMOE7_11435, STRMOE7_30595, STRMOE7_23065.
* beta-D-Glucose => beta-D-Glucose 6-phosphate. Polyphosphate + beta-D-Glucose <=> Polyphosphate + beta-D-Glucose 6-phosphate (R02187, EC 2.7.1.63). Catalysed by polyphosphate glucokinase: STRMOE7_25000.
* alpha-D-Glucose 6-phosphate <=> beta-D-Glucose 6-phosphate (R02739, EC 5.3.1.9). Catalysed by glucose-6-phosphate isomerase: STRMOE7_10490.
* alpha-D-Glucose 6-phosphate <=> beta-D-Fructose 6-phosphate (R02740, EC 5.3.1.9). Catalysed by glucose-6-phosphate isomerase: STRMOE7_10490.
* D-Fructose 6-phosphate <=> D-Fructose 1,6-bisphosphate. Diphosphate + D-Fructose 6-phosphate <=> Orthophosphate + D-Fructose 1,6-bisphosphate (R00764, EC 2.7.1.90). Catalysed by ATP-dependent phosphofructokinase / diphosphate-dependent phosphofructokinase: STRMOE7_11400, STRMOE7_26590, STRMOE7_35020.
* Pyruvate <=> Phosphoenolpyruvate. ATP + Pyruvate + Orthophosphate <=> AMP + Phosphoenolpyruvate + Diphosphate (R00206, EC 2.7.9.1). Catalysed by pyruvate, orthophosphate dikinase: STRMOE7_13320.
* Acetyl-CoA => Acetate. ATP + Acetate + CoA <=> ADP + Acetyl-CoA + Orthophosphate (R00229, EC 6.2.1.13). Catalysed by acetate---CoA ligase (ADP-forming): STRMOE7_17210.
* Acetate => Acetyl-CoA. ATP + Acetate + CoA <=> AMP + Diphosphate + Acetyl-CoA (R00235, EC 6.2.1.1). Catalysed by acetyl-CoA synthetase: STRMOE7_21590, STRMOE7_28905.
* Acetaldehyde <=> Acetate. Acetaldehyde + NAD+ + H2O <=> Acetate + NADH + H+ (R00710, EC 1.2.1.3). Catalysed by aldehyde dehydrogenase (NAD+): STRMOE7_31270, STRMOE7_24350, STRMOE7_09290, STRMOE7_21880, STRMOE7_12450.
* Acetaldehyde <=> Acetate. Acetaldehyde + NADP+ + H2O <=> Acetate + NADPH + H+ (R00711, EC 1.2.1.-). Catalysed by aldehyde dehydrogenase: STRMOE7_34135.
* Ethanol <=> Acetaldehyde. Ethanol + NADP+ <=> Acetaldehyde + NADPH + H+ (R00746, EC 1.1.1.2). Catalysed by alcohol dehydrogenase (NADP+): STRMOE7_20930.
* Ethanol <=> Acetaldehyde. Ethanol + NAD+ <=> Acetaldehyde + NADH + H+ (R00754, EC 1.1.1.1). Catalysed by S-(hydroxymethyl)glutathione dehydrogenase / alcohol dehydrogenase: STRMOE7_09285, STRMOE7_12355; alcohol dehydrogenase, propanol-preferring: STRMOE7_04570, STRMOE7_02105.
* D-Glucose => alpha-D-Glucose 6-phosphate. Protein N(pi)-phospho-L-histidine + D-Glucose <=> Protein histidine + alpha-D-Glucose 6-phosphate (R02738, EC 2.7.1.199). Catalysed by sugar PTS system EIIA component: STRMOE7_06285.
* Salicin => Salicin 6-phosphate. Protein N(pi)-phospho-L-histidine + Salicin <=> Protein histidine + Salicin 6-phosphate (R04394, EC 2.7.1.-). Catalysed by sugar PTS system EIIA component: STRMOE7_06285.
* Salicin 6-phosphate => beta-D-Glucose 6-phosphate. Salicin 6-phosphate + H2O <=> Salicyl alcohol + beta-D-Glucose 6-phosphate (R05134, EC 3.2.1.86). Catalysed by 6-phospho-beta-glucosidase: STRMOE7_13540.
* Arbutin => Arbutin 6-phosphate. Protein N(pi)-phospho-L-histidine + Arbutin <=> Protein histidine + Arbutin 6-phosphate (R05132, EC 2.7.1.-). Catalysed by sugar PTS system EIIA component: STRMOE7_06285.
* Arbutin 6-phosphate => beta-D-Glucose 6-phosphate. Arbutin 6-phosphate + H2O <=> Hydroquinone + beta-D-Glucose 6-phosphate (R05133, EC 3.2.1.86). Catalysed by 6-phospho-beta-glucosidase: STRMOE7_13540.

Modules complete in this genome
* Glycolysis, core module involving three-carbon compounds (M00002)
* Gluconeogenesis, oxaloacetate => fructose-6P (M00003)
* Glycolysis (Embden-Meyerhof pathway), glucose => pyruvate (M00001)
